Cardiolipin Biosynthesis CL(16:1(9Z)/18:1(11Z)/18:1(9Z)/20:4(5Z,8Z,11Z,14Z)) (SMP0069109, PW070122)

Organism: Mus musculus
Category: Metabolic

Description:
Cardiolipin (CL) is an important component of the inner mitochondrial membrane where it constitutes about 20% of the total lipid composition. It is essential for the optimal function of numerous enzymes that are involved in mitochondrial energy metabolism (Wikipedia). Cardiolipin biosynthesis occurs mainly in the mitochondria, but there also exists an alternative synthesis route for CDP-diacylglycerol that takes place in the endoplasmic reticulum. This second route may supplement this pathway. All membrane-localized enzymes are coloured dark green in the image. First, dihydroxyacetone phosphate (or glycerone phosphate) from glycolysis is used by the cytosolic enzyme glycerol-3-phosphate dehydrogenase [NAD(+)] to synthesize sn-glycerol 3-phosphate. Second, the mitochondrial outer membrane enzyme glycerol-3-phosphate acyltransferase esterifies an acyl-group to the sn-1 position of sn-glycerol 3-phosphate to form 1-acyl-sn-glycerol 3-phosphate (lysophosphatidic acid or LPA). Third, the enzyme 1-acyl-sn-glycerol-3-phosphate acyltransferase converts LPA into phosphatidic acid (PA or 1,2-diacyl-sn-glycerol 3-phosphate) by esterifying an acyl-group to the sn-2 position of the glycerol backbone. PA is then transferred to the inner mitochondrial membrane to continue cardiolipin synthesis. Fourth, magnesium-dependent phosphatidate cytidylyltransferase catalyzes the conversion of PA into CDP-diacylglycerol. Fifth, CDP-diacylglycerol--glycerol-3-phosphate 3-phosphatidyltransferase synthesizes phosphatidylglycerophosphate (PGP). Sixth, phosphatidylglycerophosphatase and protein-tyrosine phosphatase dephosphorylates PGP to form phosphatidylglycerol (PG). Last, cardiolipin synthase catalyzes the synthesis of cardiolipin by transferring a phosphatidyl group from a second CDP-diacylglycerol to PG. It requires a divalent metal cation cofactor.

Proteins:
Glycerol-3-phosphate acyltransferase 1, mitochondrial (Gpam, Q61586); Phosphatidylglycerophosphatase and protein-tyrosine phosphatase 1 (Ptpmt1, Q66GT5); CDP-diacylglycerol--glycerol-3-phosphate 3-phosphatidyltransferase, mitochondrial (Pgs1, Q8BHF7); Phosphatidate cytidylyltransferase 2 (Cds2, Q99L43); 1-acyl-sn-glycerol-3-phosphate acyltransferase epsilon (Agpat5, Q9D1E8); Cardiolipin synthase (CMP-forming) (Crls1, Q80ZM8); Glycerol-3-phosphate dehydrogenase [NAD(+)], cytoplasmic (Gpd1, P13707)

Metabolites:
CDP-DG(16:1(9Z)/18:1(11Z)); CDP-DG(18:1(9Z)/20:4(5Z,8Z,11Z,14Z)); CL(16:1(9Z)/18:1(11Z)/18:1(9Z)/20:4(5Z,8Z,11Z,14Z)); Coenzyme A; Cytidine monophosphate; Cytidine triphosphate; Dihydroxyacetone phosphate; Glycerol 3-phosphate; Hydrogen Ion; LPA(16:1(9Z)/0:0); NAD; NADH; PA(16:1(9Z)/18:1(11Z)); PG(16:1(9Z)/18:1(11Z)); PGP(16:1(9Z)/18:1(11Z)); Palmitoleyl-CoA; Phosphate; Pyrophosphate; Water; cis-Vaccenoyl-CoA

Reactions and transport:
1. NADH + Dihydroxyacetone phosphate + Hydrogen Ion => NAD + Glycerol 3-phosphate; catalysed by Glycerol-3-phosphate dehydrogenase [NAD(+)], cytoplasmic (Gpd1)
2. Palmitoleyl-CoA + Glycerol 3-phosphate => Coenzyme A + LPA(16:1(9Z)/0:0); catalysed by Glycerol-3-phosphate acyltransferase 1, mitochondrial (Gpam)
3. LPA(16:1(9Z)/0:0) + cis-Vaccenoyl-CoA => Coenzyme A + PA(16:1(9Z)/18:1(11Z)); catalysed by 1-acyl-sn-glycerol-3-phosphate acyltransferase epsilon (Agpat5)
4. Transport: PA(16:1(9Z)/18:1(11Z)) [Mitochondrial Outer Membrane] => PA(16:1(9Z)/18:1(11Z)) [Mitochondrial Inner Membrane]
5. PA(16:1(9Z)/18:1(11Z)) + Cytidine triphosphate => CDP-DG(16:1(9Z)/18:1(11Z)) + Pyrophosphate; catalysed by Phosphatidate cytidylyltransferase 2 (Cds2); EC 2.7.7.41
6. CDP-DG(16:1(9Z)/18:1(11Z)) + Glycerol 3-phosphate => Cytidine monophosphate + PGP(16:1(9Z)/18:1(11Z)); catalysed by CDP-diacylglycerol--glycerol-3-phosphate 3-phosphatidyltransferase, mitochondrial (Pgs1); EC 2.7.8.5
7. Water + PGP(16:1(9Z)/18:1(11Z)) => PG(16:1(9Z)/18:1(11Z)) + Phosphate; catalysed by Phosphatidylglycerophosphatase and protein-tyrosine phosphatase 1 (Ptpmt1)
8. PG(16:1(9Z)/18:1(11Z)) + CDP-DG(18:1(9Z)/20:4(5Z,8Z,11Z,14Z)) => Cytidine monophosphate + CL(16:1(9Z)/18:1(11Z)/18:1(9Z)/20:4(5Z,8Z,11Z,14Z)); catalysed by Cardiolipin synthase (CMP-forming) (Crls1)

Linked pathways:
Glycolysis via Dihydroxyacetone phosphate